iCyj826 (Fxe/biomodels): Pentose phosphate pathway
Organism: an organism or community that the file does not name
16 reactions and 19 genes.
The model file names no subsystems; reactions are grouped by the subsystem or pathway that their identifiers have in BiGG, VMH, KEGG or MetaCyc, so a group may be only a fragment of its pathway.

1. ATP:D-ribose 5-phosphotransferase (rxn00772), EC 2.7.1.15
   ATP + D-Ribose → H+ + ADP + ribose-5-phosphate  (cytosol)
   Genes: Cyan7822_4957

2. ATP:D-ribose-5-phosphate pyrophosphotransferase (rxn00770), EC 2.7.6.1
   ATP + ribose-5-phosphate ⇌ H+ + AMP + PRPP  (cytosol)
   Genes: Cyan7822_4139

3. D-Ribose-5-phosphate ketol-isomerase (rxn00777), EC 5.3.1.6
   ribose-5-phosphate ⇌ D-Ribulose5-phosphate  (cytosol)
   Genes: Cyan7822_0018

4. 6-Phospho-D-gluconate:NADP+ 2-oxidoreductase (decarboxylating) (rxn01115), EC 1.1.1.44
   NADP + 6-Phospho-D-gluconate ⇌ CO2 + NADPH + D-Ribulose5-phosphate  (cytosol)
   Genes: Cyan7822_3017

5. D-Ribulose-5-phosphate 3-epimerase (rxn01116), EC 5.1.3.1
   D-Ribulose5-phosphate ⇌ D-Xylulose5-phosphate  (cytosol)
   Genes: Cyan7822_0124

6. D-Xylulose 5-phosphate D-glyceraldehyde-3-phosphate-lyase (rxn01187), EC 4.1.2.9
   H+ + Phosphate + D-Xylulose5-phosphate → H2O + Acetylphosphate + Glyceraldehyde3-phosphate  (cytosol)
   Genes: Cyan7822_2283 or Cyan7822_4422

7. Sedoheptulose-7-phosphate:D-glyceraldehyde-3-phosphate (rxn01200), EC 2.2.1.1
   Sedoheptulose7-phosphate + Glyceraldehyde3-phosphate ⇌ ribose-5-phosphate + D-Xylulose5-phosphate  (cytosol)
   Genes: Cyan7822_1076 or Cyan7822_1962

8. Sedoheptulose-7-phosphate:D-glyceraldehyde-3-phosphate (rxn01333), EC 2.2.1.2
   Sedoheptulose7-phosphate + Glyceraldehyde3-phosphate ⇌ D-fructose-6-phosphate + D-Erythrose4-phosphate  (cytosol)
   Genes: Cyan7822_3603 or Cyan7822_4172 or Cyan7822_5424

9. 6-Phospho-D-glucono-1,5-lactone lactonohydrolase (rxn01476), EC 3.1.1.31
   H2O + 6-phospho-D-glucono-1-5-lactone → H+ + 6-Phospho-D-gluconate  (cytosol)
   Genes: Cyan7822_0172

10. Deoxyribokinase (rxn01987), EC 2.7.1.15
   ATP + Thyminose → ADP + deoxyribose-5-phosphate  (cytosol)
   Genes: Cyan7822_4957

11. 2-Deoxy-D-ribose-5-phosphate acetaldehyde-lyase (rxn00784), EC 4.1.2.4
   deoxyribose-5-phosphate → Acetaldehyde + Glyceraldehyde3-phosphate  (cytosol)
   Genes: Cyan7822_2200

12. 2-dehydro-3-deoxy-D-gluconate-6-phosphate (rxn03884), EC 4.1.2.14
   2-Keto-3-deoxy-6-phosphogluconate → Pyruvate + Glyceraldehyde3-phosphate  (cytosol)
   Genes: Cyan7822_4299

13. beta-D-Glucose:NADP+ 1-oxoreductase (rxn01109), EC 1.1.1.47
   NADP + beta-D-Glucose → H+ + NADPH + Gluconolactone  (cytosol)
   Genes: Cyan7822_5687 or Cyan7822_6114

14. D-Glucono-1,5-lactone lactonohydrolase (rxn01107), EC 3.1.1.17
   H2O + Gluconolactone → H+ + GLCN  (cytosol)
   Genes: Cyan7822_6104

15. ATP:D-Gluconate 6-phosphotransferase (rxn01275), EC 2.7.1.12
   ATP + GLCN → ADP + 6-Phospho-D-gluconate  (cytosol)
   Genes: Cyan7822_2624

16. beta-D-Glucose:NAD+ 1-oxoreductase (rxn01108), EC 1.1.1.47
   NAD + beta-D-Glucose → NADH + H+ + Gluconolactone  (cytosol)
   Genes: Cyan7822_5687 or Cyan7822_6114

Genes: Cyan7822_4139, Cyan7822_4957, Cyan7822_0018, Cyan7822_2200, Cyan7822_3017, Cyan7822_0124, Cyan7822_2283, Cyan7822_4422, Cyan7822_1076, Cyan7822_1962, Cyan7822_2624, Cyan7822_3603, Cyan7822_4172, Cyan7822_5424, Cyan7822_0172, Cyan7822_4299, Cyan7822_5687, Cyan7822_6114, Cyan7822_6104